A KEGG organism pathway
Organism: Ictalurus punctatus (channel catfish) (Eukaryotes > Animals > Fishes > Siluriformes) (part 2 of 2)
Projected from a reference pathway through KEGG orthologs, so not all of it need apply to this organism.

[Further reactions]
  2-Oxoglutarate <=> Succinyl-CoA. 2-Oxoglutarate + CoA + NAD+ <=> Succinyl-CoA + CO2 + NADH + H+ (R08549, EC 1.2.1.105). Catalysed by 2-oxoglutarate dehydrogenase E1 component: ogdhl (108263326), ogdha (108265558), ogdhb (108277078); dihydrolipoyl dehydrogenase: dldh; 2-oxoglutarate dehydrogenase E2 component (dihydrolipoamide succinyltransferase): dlst (108270163).
  L-Glutamate <=> 4-Aminobutanoate. L-Glutamate <=> 4-Aminobutanoate + CO2 (R00261, EC 4.1.1.15). Catalysed by glutamate decarboxylase: gad1a (108266829), gad1b (108271649), gad2 (108272908), gad3 (108280641).
  4-Aminobutanoate <=> Succinate semialdehyde. 4-Aminobutanoate + 2-Oxoglutarate <=> Succinate semialdehyde + L-Glutamate (R01648, EC 2.6.1.19). Catalysed by 4-aminobutyrate aminotransferase / (S)-3-amino-2-methylpropionate transaminase: abat (108278404).
  L-Glutamate <=> L-Glutamyl-tRNA(Glu). tRNA(Glu) + L-Glutamate + ATP <=> L-Glutamyl-tRNA(Glu) + Diphosphate + AMP (R05578, EC 6.1.1.17). Catalysed by glutamyl-tRNA synthetase: ears2 (108258752); bifunctional glutamyl/prolyl-tRNA synthetase: eprs1 (108270191).
  5-Aminolevulinate <=> Porphobilinogen. 2 5-Aminolevulinate <=> Porphobilinogen + 2 H2O (R00036, EC 4.2.1.24). Catalysed by porphobilinogen synthase: alad (108259930).
  Porphobilinogen <=> Hydroxymethylbilane. 4 Porphobilinogen + H2O <=> Hydroxymethylbilane + 4 Ammonia (R00084, EC 2.5.1.61). Catalysed by hydroxymethylbilane synthase: hmbsa (108260104), 108278907.
  Hydroxymethylbilane <=> Uroporphyrinogen III. Hydroxymethylbilane <=> Uroporphyrinogen III + H2O (R03165, EC 4.2.1.75). Catalysed by uroporphyrinogen-III synthase: uros (108274169).
  Isocitrate <=> 2-Oxoglutarate. Isocitrate + NAD+ <=> 2-Oxoglutarate + CO2 + NADH + H+ (R00709, EC 1.1.1.41). Catalysed by isocitrate dehydrogenase (NAD+): idh3a (100528472), 108275983, idh3g (108276129), idh3b (108279145).
  3-Phospho-D-glycerate <=> 3-Phosphonooxypyruvate. 3-Phospho-D-glycerate + NAD+ <=> 3-Phosphonooxypyruvate + NADH + H+ (R01513, EC 1.1.1.95). Catalysed by D-3-phosphoglycerate dehydrogenase / 2-oxoglutarate reductase: phgdh (108266661).
  D-Ribose 5-phosphate <=> 5-Phospho-alpha-D-ribose 1-diphosphate. ATP + D-Ribose 5-phosphate <=> AMP + 5-Phospho-alpha-D-ribose 1-diphosphate (R01049, EC 2.7.6.1). Catalysed by ribose-phosphate pyrophosphokinase: prps2 (100528804), prps1b (108269253), prps1a (128629352).
  L-Pipecolate <=> (S)-2,3,4,5-Tetrahydropyridine-2-carboxylate. L-Pipecolate + Oxygen <=> (S)-2,3,4,5-Tetrahydropyridine-2-carboxylate + Hydrogen peroxide (R02204, EC 1.5.3.7). Catalysed by sarcosine oxidase / L-pipecolate oxidase: pipox (108278380).
  L-2-Aminoadipate 6-semialdehyde <=> L-2-Aminoadipate. L-2-Aminoadipate 6-semialdehyde + NAD+ + H2O <=> L-2-Aminoadipate + NADH + H+ (R03102, EC 1.2.1.31). Catalysed by aldehyde dehydrogenase family 7 member A1: aldh7a1.
  L-2-Aminoadipate 6-semialdehyde <=> L-2-Aminoadipate. L-2-Aminoadipate 6-semialdehyde + NADP+ + H2O <=> L-2-Aminoadipate + NADPH + H+ (R03103, EC 1.2.1.31). Catalysed by aldehyde dehydrogenase family 7 member A1: aldh7a1.
  L-Serine <=> 5,10-Methylenetetrahydromethanopterin. L-Serine + 5,6,7,8-Tetrahydromethanopterin <=> 5,10-Methylenetetrahydromethanopterin + Glycine + H2O (R09099, EC 2.1.2.1). Catalysed by glycine hydroxymethyltransferase: 108257062, 108257064, shmt2.
  2-Phospho-D-glycerate <=> 3-Phospho-D-glycerate (R01518, EC 5.4.2.11). Catalysed by 2,3-bisphosphoglycerate-dependent phosphoglycerate mutase: pgam1a (100528110), pgam1b (108258456), pgam2 (108279244); bisphosphoglycerate/phosphoglycerate mutase: bpgm (108269072).
  alpha-D-Glucose 6-phosphate <=> beta-D-Fructose 6-phosphate (R02740, EC 5.3.1.9). Catalysed by glucose-6-phosphate isomerase: gpib, gpia.
  Homogentisate <=> 4-Maleylacetoacetate. Homogentisate + Oxygen <=> 4-Maleylacetoacetate (R02519, EC 1.13.11.5). Catalysed by homogentisate 1,2-dioxygenase: hgd (100528609).
  4-Maleylacetoacetate <=> 4-Fumarylacetoacetate (R03181, EC 5.2.1.2). Catalysed by maleylacetoacetate isomerase: gstz1 (108269941).
  3-Fumarylpyruvate <=> Fumarate + Pyruvate. 3-Fumarylpyruvate + H2O <=> Fumarate + Pyruvate (R01085, EC 3.7.1.5). Catalysed by acylpyruvate hydrolase: fahd1 (108254991).
  Gentisate aldehyde <=> 2,5-Dihydroxybenzoate. 2,5-Dihydroxybenzoate + Hydrogen peroxide <=> Gentisate aldehyde + Oxygen + H2O (R02657, EC 1.2.3.1). Catalysed by aldehyde oxidase: aox6 (108259545).
  S-(Hydroxymethyl)glutathione <=> S-Formylglutathione. S-(Hydroxymethyl)glutathione + NAD+ <=> S-Formylglutathione + NADH + H+ (R06983, EC 1.1.1.284). Catalysed by S-(hydroxymethyl)glutathione dehydrogenase / alcohol dehydrogenase: 108262019, 108263479, 108268711, 108268712, 108268713, 108268714, adh5 (108269088).
  S-Formylglutathione <=> Formate. S-Formylglutathione + H2O <=> Formate + Glutathione (R00527, EC 3.1.2.12). Catalysed by S-formylglutathione hydrolase: esd (100528851).
  5-Methyltetrahydrofolate <=> 5,10-Methylenetetrahydrofolate. 5-Methyltetrahydrofolate + NADP+ <=> 5,10-Methylenetetrahydrofolate + NADPH + H+ (R01224, EC 1.5.1.53). Catalysed by methylenetetrahydrofolate reductase (NADPH): mthfr (108265037).
  Xanthine <=> Urate. Xanthine + NAD+ + H2O <=> Urate + NADH + H+ (R02103, EC 1.17.1.4). Catalysed by xanthine dehydrogenase/oxidase: xdh (108269840).
  Urate <=> 5-Hydroxyisourate. Urate + Oxygen + H2O <=> 5-Hydroxyisourate + Hydrogen peroxide (R02106, EC 1.7.3.3). Catalysed by urate oxidase: uox (100528126).
  5-Hydroxyisourate <=> 5-Hydroxy-2-oxo-4-ureido-2,5-dihydro-1H-imidazole-5-carboxylate. 5-Hydroxyisourate + H2O <=> 5-Hydroxy-2-oxo-4-ureido-2,5-dihydro-1H-imidazole-5-carboxylate (R06601, EC 3.5.2.17). Catalysed by 5-hydroxyisourate hydrolase: uraha (108264586), urahb (108274538).
  (S)-Allantoin <=> Allantoate. (S)-Allantoin + H2O <=> Allantoate (R02425, EC 3.5.2.5). Catalysed by allantoinase: zgc:103559 (108272278).
  Allantoate <=> (S)-Ureidoglycolate + Urea. Allantoate + H2O <=> (S)-Ureidoglycolate + Urea (R02422, EC 3.5.3.4). Catalysed by allantoicase: allc (108257998).
  Ammonia <=> L-Glutamine. ATP + L-Glutamate + Ammonia <=> ADP + Orthophosphate + L-Glutamine (R00253, EC 6.3.1.2). Catalysed by glutamine synthetase: 108271536, glulb (108272186), 108278589, glula (108280762).
  1,3,7-Trimethyluric acid <=> 3,6,8-Trimethylallantoin. 1,3,7-Trimethyluric acid + Oxygen + 2 H2O <=> 3,6,8-Trimethylallantoin + CO2 + Hydrogen peroxide (R07981, EC 1.7.3.3). Catalysed by urate oxidase: uox.
  3'-Phosphoadenylyl sulfate <=> Adenylyl sulfate. 3'-Phosphoadenylyl sulfate + H2O <=> Adenylyl sulfate + Orthophosphate (R00508, EC 3.1.3.7). Catalysed by 3'(2'), 5'-bisphosphate nucleotidase: bpnt1 (108258114); Golgi-resident PAP phosphatase: bpnt2 (108280718).
  Sulfite <=> Sulfate. Sulfite + Oxygen + H2O <=> Sulfate + Hydrogen peroxide (R00533, EC 1.8.3.1). Catalysed by sulfite oxidase: suox (108255064).
  Hydrogen sulfide <=> S-Sulfanylglutathione. Hydrogen sulfide + Glutathione + Quinone <=> S-Sulfanylglutathione + Hydroquinone (R11929, EC 1.8.5.8). Catalysed by eukaryotic sulfide quinone oxidoreductase: sqor (100304964).
  S-Sulfanylglutathione <=> Sulfite. S-Sulfanylglutathione + Oxygen + H2O <=> Glutathione + Sulfite (R08678, EC 1.13.11.18). Catalysed by sulfur dioxygenase: ethe1 (108278065).
  Methanethiol <=> Hydrogen sulfide. Methanethiol + Oxygen + H2O <=> Hydrogen sulfide + Formaldehyde + Hydrogen peroxide (R01851, EC 1.8.3.4). Catalysed by methanethiol oxidase: selenbp1 (108271589).
  Thiosulfate <=> Sulfite. Thiosulfate + Cyanide ion <=> Sulfite + Thiocyanate (R01931, EC 2.8.1.1). Catalysed by thiosulfate/3-mercaptopyruvate sulfurtransferase: mpst (108273010).
  Carbamoyl phosphate <=> Ammonia + CO2. 2 ATP + Ammonia + CO2 + H2O <=> 2 ADP + Orthophosphate + Carbamoyl phosphate (R00149, EC 6.3.4.16). Catalysed by carbamoyl-phosphate synthase (ammonia): cps1 (108266807).
  D-Glucose 1-phosphate <=> UDP-glucose. UTP + D-Glucose 1-phosphate <=> Diphosphate + UDP-glucose (R00289, EC 2.7.7.9). Catalysed by UTP--glucose-1-phosphate uridylyltransferase: ugp2a (108258649), ugp2b (108269784).
  UDP-glucose <=> UDP-glucuronate. UDP-glucose + H2O + 2 NAD+ <=> UDP-glucuronate + 2 NADH + 2 H+ (R00286, EC 1.1.1.22). Catalysed by UDPglucose 6-dehydrogenase: ugdh (108260723).
  O-Phospho-L-serine <=> L-Serine. O-Phospho-L-serine + H2O <=> L-Serine + Orthophosphate (R00582, EC 3.1.3.3). Catalysed by phosphoserine phosphatase: psph (100528891).
  Ethanol <=> Acetaldehyde. Ethanol + NADP+ <=> Acetaldehyde + NADPH + H+ (R00746, EC 1.1.1.2). Catalysed by alcohol dehydrogenase (NADP+): akr1a1b (100528626).
  Ethanol <=> Acetaldehyde. Ethanol + NAD+ <=> Acetaldehyde + NADH + H+ (R00754, EC 1.1.1.1). Catalysed by S-(hydroxymethyl)glutathione dehydrogenase / alcohol dehydrogenase: 108262019, 108263479, 108268711, 108268712, 108268713, 108268714, adh5.
  D-Fructose <=> D-Fructose 1-phosphate. ATP + D-Fructose <=> ADP + D-Fructose 1-phosphate (R00866, EC 2.7.1.3). Catalysed by ketohexokinase: khk (108269966).
  D-Fructose 1-phosphate <=> Glycerone phosphate. D-Fructose 1-phosphate <=> Glycerone phosphate + D-Glyceraldehyde (R02568, EC 4.1.2.13). Catalysed by fructose-bisphosphate aldolase, class I: aldoab, aldocb, aldob, aldoca.
  alpha-D-Glucose <=> beta-D-Glucose (R01602, EC 5.1.3.3). Catalysed by aldose 1-epimerase: galm (100528808).
  D-Glucono-1,5-lactone <=> D-Gluconic acid. D-Glucono-1,5-lactone + H2O <=> D-Gluconic acid (R01519, EC 3.1.1.17). Catalysed by gluconolactonase: rgn (100528098).
  beta-D-Glucose <=> beta-D-Glucose 6-phosphate. ATP + beta-D-Glucose <=> ADP + beta-D-Glucose 6-phosphate (R01600, EC 2.7.1.1, 2.7.1.2). Catalysed by hexokinase: hk2 (108255852), hk1 (108263365), hkdc1 (108263366); glucokinase: gck (108265751).
  beta-D-Glucose <=> beta-D-Glucose 6-phosphate. beta-D-Glucose + ADP <=> beta-D-Glucose 6-phosphate + AMP (R09086, EC 2.7.1.147). Catalysed by ADP-dependent glucokinase: adpgk2 (108269756), adpgk (108275069).
  alpha-D-Glucose <=> alpha-D-Glucose 6-phosphate. ATP + alpha-D-Glucose <=> ADP + alpha-D-Glucose 6-phosphate (R01786, EC 2.7.1.1, 2.7.1.2). Catalysed by hexokinase: hk2, hk1, hkdc1; glucokinase: gck.
  alpha-D-Glucose <=> alpha-D-Glucose 6-phosphate. alpha-D-Glucose + ADP <=> alpha-D-Glucose 6-phosphate + AMP (R09085, EC 2.7.1.147). Catalysed by ADP-dependent glucokinase: adpgk2, adpgk.
  D-Glucose 1-phosphate <=> alpha-D-Glucose 6-phosphate (R00959, EC 5.4.2.2). Catalysed by phosphoglucomutase: 108267486, pgm1 (108272142); phosphoglucomutase / phosphopentomutase: pgm2 (108260708).
  Butanoyl-CoA <=> Crotonoyl-CoA. Butanoyl-CoA + FAD <=> FADH2 + Crotonoyl-CoA (R01175, EC 1.3.8.1). Catalysed by butyryl-CoA dehydrogenase: acads (100305084).
  Benzoyl phosphate <=> Benzoate. Benzoyl phosphate + H2O <=> Benzoate + Orthophosphate (R01421, EC 3.6.1.7). Catalysed by acylphosphatase: acyp2 (100528261), 108260666, acyp1 (108270230).
  D-Glucuronate <=> D-Glucuronate 1-phosphate. ATP + D-Glucuronate <=> ADP + D-Glucuronate 1-phosphate (R01476, EC 2.7.1.43). Catalysed by glucuronokinase: gkup (108278261).
  Pyridoxal <=> 4-Pyridoxate. Pyridoxal + Oxygen + H2O <=> 4-Pyridoxate + Hydrogen peroxide (R01709, EC 1.2.3.1). Catalysed by aldehyde oxidase: aox6.
  Pyridoxamine <=> Pyridoxal. Pyridoxamine + H2O + Oxygen <=> Pyridoxal + Ammonia + Hydrogen peroxide (R01710, EC 1.4.3.5). Catalysed by pyridoxamine 5'-phosphate oxidase: pnpo (108273682).
  Pyridoxine <=> Pyridoxal. Pyridoxine + Oxygen <=> Pyridoxal + Hydrogen peroxide (R01711, EC 1.4.3.5). Catalysed by pyridoxamine 5'-phosphate oxidase: pnpo.
  L-Threonine <=> Glycine. L-Threonine <=> Glycine + Acetaldehyde (R00751, EC 4.1.2.48). Catalysed by threonine aldolase: tha1 (108274193).
  (S)-Lactate <=> Pyruvate. (S)-Lactate + NAD+ <=> Pyruvate + NADH + H+ (R00703, EC 1.1.1.27). Catalysed by L-lactate dehydrogenase: ldha (100529018), ldhbb (108275055), ldhba (108279632).
  epsilon-Caprolactone <=> 6-Hydroxyhexanoic acid. epsilon-Caprolactone + H2O <=> 6-Hydroxyhexanoic acid (R03751, EC 3.1.1.17). Catalysed by gluconolactonase: rgn.
  6-Hydroxyhexanoic acid <=> Adipate semialdehyde. 6-Hydroxyhexanoic acid + NADP+ <=> Adipate semialdehyde + NADPH + H+ (R05231, EC 1.1.1.2). Catalysed by alcohol dehydrogenase (NADP+): akr1a1b.
  3-Hydroxy-3-(4-methylpent-3-en-1-yl)glutaryl-CoA <=> 7-Methyl-3-oxo-6-octenoyl-CoA. 3-Hydroxy-3-(4-methylpent-3-en-1-yl)glutaryl-CoA <=> 7-Methyl-3-oxo-6-octenoyl-CoA + Acetate (R08090, EC 4.1.3.4). Catalysed by hydroxymethylglutaryl-CoA lyase: hmgcl (108269453).
  3-Hydroxy-5-methylhex-4-enoyl-CoA <=> 5-Methyl-3-oxo-4-hexenoyl-CoA. 3-Hydroxy-5-methylhex-4-enoyl-CoA + NAD+ <=> 5-Methyl-3-oxo-4-hexenoyl-CoA + NADH + H+ (R08094, EC 1.1.1.35). Catalysed by 3-hydroxyacyl-CoA dehydrogenase: hadh.
  O-Phospho-L-serine <=> 3-Phosphonooxypyruvate. O-Phospho-L-serine + 2-Oxoglutarate <=> 3-Phosphonooxypyruvate + L-Glutamate (R04173, EC 2.6.1.52). Catalysed by phosphoserine aminotransferase: psat1 (108255916).
  Protoanemonin <=> cis-Acetylacrylate. Protoanemonin + H2O <=> cis-Acetylacrylate (R05510, EC 3.1.1.45). Catalysed by carboxymethylenebutenolidase: cmbl (100528453).
  cis-4-Carboxymethylenebut-2-en-4-olide <=> 2-Maleylacetate. cis-4-Carboxymethylenebut-2-en-4-olide + H2O <=> 2-Maleylacetate (R03893, EC 3.1.1.45). Catalysed by carboxymethylenebutenolidase: cmbl.
  Chloroacetaldehyde <=> Chloroacetic acid. Chloroacetaldehyde + NAD+ + H2O <=> Chloroacetic acid + NADH + H+ (R05286, EC 1.2.1.3). Catalysed by aldehyde dehydrogenase (NAD+): 100304853, aldh3a1, aldh3a2a, aldh3a2b, aldh16a1.
  trans-3-Chloro-2-propene-1-ol <=> trans-3-Chloroallyl aldehyde. trans-3-Chloro-2-propene-1-ol + NAD+ <=> trans-3-Chloroallyl aldehyde + NADH + H+ (R05233, EC 1.1.1.1). Catalysed by S-(hydroxymethyl)glutathione dehydrogenase / alcohol dehydrogenase: 108262019, 108263479, 108268711, 108268712, 108268713, 108268714, adh5.
  trans-3-Chloroallyl aldehyde <=> trans-3-Chloroacrylic acid. trans-3-Chloroallyl aldehyde + H2O <=> trans-3-Chloroacrylic acid + 2 H+ (R05237, EC 1.2.1.3). Catalysed by aldehyde dehydrogenase (NAD+): 100304853, aldh3a1, aldh3a2a, aldh3a2b, aldh16a1.
  cis-3-Chloro-2-propene-1-ol <=> cis-3-Chloroallyl aldehyde. cis-3-Chloro-2-propene-1-ol + NAD+ <=> cis-3-Chloroallyl aldehyde + NADH + H+ (R05234, EC 1.1.1.1). Catalysed by S-(hydroxymethyl)glutathione dehydrogenase / alcohol dehydrogenase: 108262019, 108263479, 108268711, 108268712, 108268713, 108268714, adh5.
  cis-3-Chloroallyl aldehyde <=> cis-3-Chloroacrylic acid. cis-3-Chloroallyl aldehyde + H2O <=> cis-3-Chloroacrylic acid + 2 H+ (R05238, EC 1.2.1.3). Catalysed by aldehyde dehydrogenase (NAD+): 100304853, aldh3a1, aldh3a2a, aldh3a2b, aldh16a1.
  Phenylacetaldehyde <=> Phenylacetic acid. Phenylacetaldehyde + NAD+ + H2O <=> Phenylacetic acid + NADH + H+ (R02536, EC 1.2.1.5). Catalysed by aldehyde dehydrogenase (NAD(P)+): aldh3b1.
  Phenylacetaldehyde <=> Phenylacetic acid. Phenylacetaldehyde + NADP+ + H2O <=> Phenylacetic acid + NADPH + H+ (R02537, EC 1.2.1.5). Catalysed by aldehyde dehydrogenase (NAD(P)+): aldh3b1.
  cis-2-Chloro-4-carboxymethylenebut-2-en-1,4-olide <=> 2-Chloromaleylacetate. cis-2-Chloro-4-carboxymethylenebut-2-en-1,4-olide + H2O <=> 2-Chloromaleylacetate (R05511, EC 3.1.1.45). Catalysed by carboxymethylenebutenolidase: cmbl.
  trans-4-Carboxymethylenebut-2-en-4-olide <=> 2-Maleylacetate. trans-4-Carboxymethylenebut-2-en-4-olide + H2O <=> 2-Maleylacetate (R06838, EC 3.1.1.45). Catalysed by carboxymethylenebutenolidase: cmbl.
  2,5-Dichloro-carboxymethylenebut-2-en-4-olide <=> 2,5-Dichloro-4-oxohex-2-enedioate. 2,5-Dichloro-carboxymethylenebut-2-en-4-olide + H2O <=> 2,5-Dichloro-4-oxohex-2-enedioate (R06835, EC 3.1.1.45). Catalysed by carboxymethylenebutenolidase: cmbl.
  1-Hydroxymethylnaphthalene <=> 1-Naphthaldehyde. 1-Hydroxymethylnaphthalene + NAD+ <=> 1-Naphthaldehyde + NADH + H+ (R06917, EC 1.1.1.1). Catalysed by S-(hydroxymethyl)glutathione dehydrogenase / alcohol dehydrogenase: 108262019, 108263479, 108268711, 108268712, 108268713, 108268714, adh5.
  (2-Naphthyl)methanol <=> 2-Naphthaldehyde. (2-Naphthyl)methanol + NAD+ <=> 2-Naphthaldehyde + NADH + H+ (R06927, EC 1.1.1.1). Catalysed by S-(hydroxymethyl)glutathione dehydrogenase / alcohol dehydrogenase: 108262019, 108263479, 108268711, 108268712, 108268713, 108268714, adh5.
  2,4-Diamino-6-nitrotoluene <=> 4-Acetamido-2-amino-6-nitrotoluene. 2,4-Diamino-6-nitrotoluene + Acetyl-CoA <=> 4-Acetamido-2-amino-6-nitrotoluene + CoA (R08036, EC 2.3.1.5). Catalysed by arylamine N-acetyltransferase: ary1 (100528628), 108259233, 108259370, 108259371.
  Citronellyl-CoA <=> Geranoyl-CoA. Citronellyl-CoA + Acceptor <=> Geranoyl-CoA + Reduced acceptor (R08089, EC 1.3.99.-). Catalysed by citronellyl-CoA dehydrogenase: zgc:85777 (108257226).
  5-Fluoromuconolactone <=> 2-Maleylacetate. 5-Fluoromuconolactone + H2O <=> 2-Maleylacetate + Hydrofluoric acid (R08120, EC 3.1.1.45). Catalysed by carboxymethylenebutenolidase: cmbl.
  4-Fluoromuconolactone <=> 2-Maleylacetate. 4-Fluoromuconolactone + H2O <=> 2-Maleylacetate + Hydrofluoric acid (R08121, EC 3.1.1.45). Catalysed by carboxymethylenebutenolidase: cmbl.
  L-Fucose <=> L-Fucono-1,5-lactone. L-Fucose + NAD+ <=> L-Fucono-1,5-lactone + NADH + H+ (R08926, EC 1.1.1.122). Catalysed by D-threo-aldose 1-dehydrogenase: hsd17b14 (108278811).
  L-Fuconate <=> 2-Dehydro-3-deoxy-L-fuconate. L-Fuconate <=> 2-Dehydro-3-deoxy-L-fuconate + H2O (R03688, EC 4.2.1.68). Catalysed by L-fuconate dehydratase: enosf1 (108268180).
  2,3,5-Trichlorodienelactone <=> 2,3,5-Trichloromaleylacetate. 2,3,5-Trichlorodienelactone + H2O <=> 2,3,5-Trichloromaleylacetate (R09136, EC 3.1.1.45). Catalysed by carboxymethylenebutenolidase: cmbl.
  3-Chloro-2-methyldienelactone <=> 3-Chloro-2-methylmaleylacetate. 3-Chloro-2-methyldienelactone + H2O <=> 3-Chloro-2-methylmaleylacetate (R09220, EC 3.1.1.45). Catalysed by carboxymethylenebutenolidase: cmbl.
  2-Chloro-5-methyl-cis-dienelactone <=> 2-Chloro-5-methylmaleylacetate. 2-Chloro-5-methyl-cis-dienelactone + H2O <=> 2-Chloro-5-methylmaleylacetate (R09222, EC 3.1.1.45). Catalysed by carboxymethylenebutenolidase: cmbl.

[Other genes on the map]
  amacr (108279300): alpha-methylacyl-CoA racemase [K01796; EC 5.1.99.4]
  fuom (108263738): fucose mutarotase isoform X2 [K02431; EC 5.1.3.29]
  pdhx (108275063): dihydrolipoamide dehydrogenase-binding protein of pyruvate dehydrogenase complex [K13997]

Name of this pathway: Microbial metabolism in diverse environments - Ictalurus punctatus (channel catfish)
KEGG pathway ipu01120

[Modules complete in this genome]
  Pentose phosphate pathway (Pentose phosphate cycle) (M00004)
  Pentose phosphate pathway, oxidative phase, glucose-6P => ribulose-5P (M00006)
  Pentose phosphate pathway, non-oxidative phase, fructose-6P => ribose-5P (M00007)
